One subsystem of mbry_add_from_modelseed_4 (xinlia/BuildGEM), a genome-scale metabolic model of Methylocystis bryophila: 10 reactions.
The model file names no subsystems; reactions are grouped by the subsystem or pathway that their identifiers have in BiGG, VMH, KEGG or MetaCyc, so a group may be only a fragment of its pathway.

- Glycine → 2 H+ + Iminoglycine in the cytosol. glycine oxidase (EC 1.4.3.19), no gene assigned.
- 1-deoxy-D-xylulose5-phosphate + Iminoglycine + C15814 → C15810 + (2R,5Z)-4-methyl-5-[2-(phosphonatooxy)ethylidene]-2,5-dihydro-1,3-thiazole-2-carboxylate + 2 H2O + H+ in the cytosol. 1-deoxy-D-xylulose 5-phosphate:thiol sulfurtransferase, no gene assigned.
- C15811 + L-Cysteine → C15812 + L-Alanine in the cytosol. L-cysteine:[ThiI] sulfurtransferase (EC 2.8.1.7), no gene assigned.
- Toxopyrimidine + ATP → ADP + H+ + 4-Amino-5-phosphomethyl-2-methylpyrimidine in the cytosol. ATP:4-amino-5-hydroxymethyl-2-methylpyrimidine 5-phosphotransferase (EC 2.7.1.49), no gene assigned.
- 4-Amino-5-phosphomethyl-2-methylpyrimidine + ATP → 4-Amino-2-methyl-5-diphosphomethylpyrimidine + ADP in the cytosol. ATP:4-amino-2-methyl-5-phosphomethylpyrimidine phosphotransferase (EC 2.7.4.7), no gene assigned.
- 4-Methyl-5--2-phosphoethyl-thiazole + H+ + 4-Amino-2-methyl-5-diphosphomethylpyrimidine → PPi + Thiamine phosphate in the cytosol. 2-methyl-4-amino-5-hydroxymethylpyrimidine-diphosphate:4-methyl-5-(2-phosphoethyl)-thiazole 2-methyl-4-aminopyridine-5-methenyltransferase (EC 2.5.1.3), no gene assigned.
- Thiamine phosphate + ATP → ADP + TPP in the cytosol. ATP:thiamin-phosphate phosphotransferase (EC 2.7.4.16), no gene assigned.
- 2-(2-Carboxy-4-methylthiazol-5-yl)ethyl phosphate + 2 H+ + 4-Amino-2-methyl-5-diphosphomethylpyrimidine → CO2 + PPi + Thiamine phosphate in the cytosol. thiamine-phosphate diphosphorylase (EC 2.5.1.3), no gene assigned.
- Pyruvate + H+ + Glyceraldehyde3-phosphate → CO2 + 1-deoxy-D-xylulose5-phosphate in the cytosol. 1-Deoxy-D-xylulose-5-phosphate pyruvate-lyase (carboxylating) (EC 2.2.1.7), no gene assigned.
- Toxopyrimidine → AIR in the cytosol. rxn02485, no gene assigned.

Subsystem: Thiamine metabolism